A KEGG organism pathway
Organism: Burkholderia cenocepacia DWS 37E-2 (Prokaryotes > Bacteria > Betaproteobacteria > Burkholderia)
Projected from a reference pathway through KEGG orthologs, so not all of it need apply to this organism.
Only part of this genome's gene assignments is listed here. (part 2 of 3)

[Reaction sequence 16 (genes listed for only part of it)]
Step 4: L-Citrulline <=> N-(L-Arginino)succinate. ATP + L-Citrulline + L-Aspartate <=> AMP + Diphosphate + N-(L-Arginino)succinate (R01954, EC 6.3.4.5). Catalysed by argininosuccinate synthase: argG (DM40_3732).
Step 5: N-(L-Arginino)succinate <=> L-Arginine. N-(L-Arginino)succinate <=> Fumarate + L-Arginine (R01086, EC 4.3.2.1). Catalysed by argininosuccinate lyase: argH (DM40_65).
Step 6: L-Arginine <=> CO2 + Ammonia. Reaction R13308.

[Reaction sequence 17 (genes listed for only part of it)]
Step 1: D-Glucose 1-phosphate <=> ADP-glucose. Reaction R00948.
Step 2: ADP-glucose <=> Amylose. Reaction R02421.
Step 3: Amylose <=> Starch (R02110, EC 2.4.1.18). Catalysed by 1,4-alpha-glucan branching enzyme: glgB (DM40_5156).
Step 4: Starch <=> Maltodextrin. Starch + n H2O <=> (n+1) Maltodextrin (R11261, EC 3.2.1.68). Catalysed by isoamylase: glgX (DM40_5157).
Step 5: Maltodextrin <=> 1-alpha-D-[(1->4)-alpha-D-Glucosyl](n-1)-alpha-D-glucopyranoside (R01824, EC 5.4.99.15). Catalysed by (1->4)-alpha-D-glucan 1-alpha-D-glucosylmutase: treY (DM40_5160).
Step 6: 1-alpha-D-[(1->4)-alpha-D-Glucosyl](n-1)-alpha-D-glucopyranoside <=> alpha,alpha-Trehalose. 1-alpha-D-[(1->4)-alpha-D-Glucosyl](n-1)-alpha-D-glucopyranoside + H2O <=> alpha,alpha-Trehalose + Maltodextrin (R11256, EC 3.2.1.141). Catalysed by maltooligosyltrehalose trehalohydrolase: treZ (DM40_5158).

[Reaction sequence 18 (genes listed for only part of it)]
Step 1: Dimethylallyl diphosphate + Isopentenyl diphosphate <=> Geranyl diphosphate. Dimethylallyl diphosphate + Isopentenyl diphosphate <=> Diphosphate + Geranyl diphosphate (R01658, EC 2.5.1.1). Catalysed by farnesyl diphosphate synthase: DM40_3887.
Step 2: Geranyl diphosphate + Isopentenyl diphosphate <=> trans,trans-Farnesyl diphosphate. Geranyl diphosphate + Isopentenyl diphosphate <=> Diphosphate + trans,trans-Farnesyl diphosphate (R02003, EC 2.5.1.10). Catalysed by farnesyl diphosphate synthase: DM40_3887.
Step 3: trans,trans-Farnesyl diphosphate + Isopentenyl diphosphate <=> Geranylgeranyl diphosphate. Reaction R02061.

[Further reactions]
- trans,trans-Farnesyl diphosphate <=> Presqualene diphosphate. 2 trans,trans-Farnesyl diphosphate <=> Diphosphate + Presqualene diphosphate (R00702, EC 2.5.1.21). Catalysed by farnesyl-diphosphate farnesyltransferase: DM40_4285.
- Presqualene diphosphate <=> Squalene. Presqualene diphosphate + NADPH + H+ <=> Diphosphate + Squalene + NADP+ (R02872, EC 2.5.1.21). Catalysed by farnesyl-diphosphate farnesyltransferase: DM40_4285.
- 3-Oxo-OPC8-CoA <=> OPC6-CoA. OPC6-CoA + Acetyl-CoA <=> CoA + 3-Oxo-OPC8-CoA (R07891, EC 2.3.1.16). Catalysed by acetyl-CoA acyltransferase: DM40_2504, DM40_336.
- 3-Oxo-OPC6-CoA <=> OPC4-CoA. OPC4-CoA + Acetyl-CoA <=> CoA + 3-Oxo-OPC6-CoA (R07895, EC 2.3.1.16). Catalysed by acetyl-CoA acyltransferase: DM40_2504, DM40_336.
- 3-Oxo-OPC4-CoA <=> (+)-7-Isojasmonic acid CoA. (+)-7-Isojasmonic acid CoA + Acetyl-CoA <=> CoA + 3-Oxo-OPC4-CoA (R07899, EC 2.3.1.16). Catalysed by acetyl-CoA acyltransferase: DM40_2504, DM40_336.
- Geranylgeranyl diphosphate <=> Prephytoene diphosphate. 2 Geranylgeranyl diphosphate <=> Diphosphate + Prephytoene diphosphate (R02065, EC 2.5.1.32). Catalysed by 15-cis-phytoene synthase: hpnD (DM40_2589).
- Prephytoene diphosphate <=> 15-cis-Phytoene. Prephytoene diphosphate <=> Diphosphate + 15-cis-Phytoene (R04218, EC 2.5.1.32). Catalysed by 15-cis-phytoene synthase: hpnD.
- Acetyl-CoA <=> Acetoacetyl-CoA. 2 Acetyl-CoA <=> CoA + Acetoacetyl-CoA (R00238, EC 2.3.1.16, 2.3.1.9). Catalysed by acetyl-CoA C-acetyltransferase: DM40_2388, DM40_2504, DM40_374, DM40_5298, DM40_5431, DM40_5496; acetyl-CoA acyltransferase: DM40_2504, DM40_336.
- trans-Anhydromevalonate 5-phosphate <=> Isopentenyl phosphate. trans-Anhydromevalonate 5-phosphate <=> Isopentenyl phosphate + CO2 (R12895, EC 4.1.1.126). Catalysed by flavin prenyltransferase: DM40_1213.
- 2-Phosphoglycolate <=> Glycolate. 2-Phosphoglycolate + H2O <=> Glycolate + Orthophosphate (R01334, EC 3.1.3.18). Catalysed by phosphoglycolate phosphatase: gph (DM40_1237), DM40_1775, DM40_4833.
- Glycolate + Oxygen <=> Glyoxylate + Hydrogen peroxide (R00475, EC 1.1.3.15). Catalysed by glycolate dehydrogenase FAD-linked subunit: DM40_1426; glycolate dehydrogenase FAD-binding subunit: DM40_1425; glycolate dehydrogenase iron-sulfur subunit: DM40_1424.
- Hydrogen peroxide <=> Oxygen. 2 Hydrogen peroxide <=> Oxygen + 2 H2O (R00009, EC 1.11.1.6). Catalysed by catalase: DM40_5177, catA (DM40_5278), DM40_789.
- Glyoxylate + L-Glutamate <=> 2-Oxoglutarate + Glycine. Glycine + 2-Oxoglutarate <=> Glyoxylate + L-Glutamate (R00372, EC 2.6.1.-). Catalysed by 2-aminoadipate transaminase: DM40_1.
- Glycine <=> L-Serine. 5,10-Methylenetetrahydrofolate + Glycine + H2O <=> Tetrahydrofolate + L-Serine (R00945, EC 2.1.2.1). Catalysed by glycine hydroxymethyltransferase: DM40_1469, glyA2 (DM40_3011), DM40_3575, DM40_5055.
- Hydroxypyruvate <=> D-Glycerate. D-Glycerate + NAD+ <=> Hydroxypyruvate + NADH + H+ (R01388, EC 1.1.1.81). Catalysed by glyoxylate/hydroxypyruvate/2-ketogluconate reductase: DM40_1766, ghrB (DM40_2345); glyoxylate/hydroxypyruvate reductase: DM40_558, DM40_5802.
- Hydroxypyruvate <=> D-Glycerate. D-Glycerate + NADP+ <=> Hydroxypyruvate + NADPH + H+ (R01392, EC 1.1.1.79, 1.1.1.81). Catalysed by glyoxylate/hydroxypyruvate/2-ketogluconate reductase: DM40_1766, ghrB; glyoxylate/hydroxypyruvate reductase: DM40_558, DM40_5802.
- Glycine <=> Ammonia. Glycine + Tetrahydrofolate + NAD+ <=> 5,10-Methylenetetrahydrofolate + Ammonia + CO2 + NADH + H+ (R01221, EC 1.4.1.27). Catalysed by glycine cleavage system P protein (glycine dehydrogenase): gcvP (DM40_917); dihydrolipoyl dehydrogenase: lpdA (DM40_1901), lpdA (DM40_2137), lpdA (DM40_2775); glycine cleavage system T protein (aminomethyltransferase): gcvT (DM40_919); glycine cleavage system H protein: gcvH (DM40_918).
- Demethylmenaquinol <=> Menaquinol. Demethylmenaquinol + S-Adenosyl-L-methionine <=> Menaquinol + S-Adenosyl-L-homocysteine (R09736, EC 2.1.1.163). Catalysed by demethylmenaquinone methyltransferase / 2-methoxy-6-polyprenyl-1,4-benzoquinol methylase: DM40_349.
- 3,4-Dihydroxy-L-phenylalanine <=> 4,5-seco-Dopa. 3,4-Dihydroxy-L-phenylalanine + Oxygen <=> 4,5-seco-Dopa (R08836, EC 1.13.11.-). Catalysed by 4,5-DOPA dioxygenase extradiol: DM40_1212.
- D-Fructose 6-phosphate <=> D-Mannose 6-phosphate. D-Mannose 6-phosphate <=> D-Fructose 6-phosphate (R00772, EC 5.3.1.8). Catalysed by mannose-1-phosphate guanylyltransferase / mannose-6-phosphate isomerase: DM40_1552, DM40_3834, DM40_4231.
- D-Mannose 6-phosphate <=> D-Mannose 1-phosphate (R01818, EC 5.4.2.8). Catalysed by phosphomannomutase / phosphoglucomutase: DM40_1564.
- D-Mannose 1-phosphate <=> GDP-mannose. GTP + D-Mannose 1-phosphate <=> Diphosphate + GDP-mannose (R00885, EC 2.7.7.13). Catalysed by mannose-1-phosphate guanylyltransferase / mannose-6-phosphate isomerase: DM40_1552, DM40_3834, DM40_4231.
- L-Galactose <=> L-Galactono-1,4-lactone. L-Galactose + NAD+ <=> L-Galactono-1,4-lactone + NADH + H+ (R07675, EC 1.1.1.122). Catalysed by D-threo-aldose 1-dehydrogenase: DM40_5652.
- Uroporphyrinogen III <=> Precorrin 2. 2 S-Adenosyl-L-methionine + Uroporphyrinogen III <=> 2 S-Adenosyl-L-homocysteine + Precorrin 2 (R03194, EC 2.1.1.107). Catalysed by uroporphyrin-III C-methyltransferase: cobA (DM40_108), cobA (DM40_2286), cobA (DM40_4522); uroporphyrinogen III methyltransferase / synthase: DM40_56.
- Anthraniloyl-CoA <=> 2-Methylquinolin-4-ol. Anthraniloyl-CoA + 2 Malonyl-CoA <=> 2-Methylquinolin-4-ol + 3 CO2 + 3 CoA (R12049, EC 2.3.1.-). Catalysed by acyl carrier protein: acpP (DM40_1786).
- Indoleglycerol phosphate <=> Indole. Indoleglycerol phosphate <=> Indole + D-Glyceraldehyde 3-phosphate (R02340, EC 4.2.1.20). Catalysed by tryptophan synthase alpha chain: trpA; tryptophan synthase beta chain: trpB.
- L-Methionine <=> S-Adenosyl-L-methionine. Orthophosphate + Diphosphate + S-Adenosyl-L-methionine <=> ATP + L-Methionine + H2O (R00177, EC 2.5.1.6). Catalysed by S-adenosylmethionine synthetase: metK (DM40_684).
- L-4-Hydroxyphenylglycine + L-Arginine + L-Serine <=> Nocardicin G. 5 ATP + 3 L-4-Hydroxyphenylglycine + L-Arginine + L-Serine + H2O <=> 5 AMP + 5 Diphosphate + Nocardicin G + L-4-Hydroxyphenylglycyl-L-arginine (R10880). Catalysed by MbtH protein: DM40_2266.
- Phosphoenolpyruvate <=> 3-Phosphonopyruvate (R00661, EC 5.4.2.9). Catalysed by phosphoenolpyruvate phosphomutase: aepX (DM40_4163).
- 3-Phosphonopyruvate <=> Phosphonoacetaldehyde. 3-Phosphonopyruvate <=> Phosphonoacetaldehyde + CO2 (R04053, EC 4.1.1.82). Catalysed by phosphonopyruvate decarboxylase: aepY (DM40_4162).
- L-Serine <=> O-Acetyl-L-serine. L-Serine + Acetyl-CoA <=> O-Acetyl-L-serine + CoA (R00586, EC 2.3.1.30). Catalysed by serine O-acetyltransferase: cysE (DM40_2723), DM40_3446.
- N6-Hydroxy-L-lysine <=> N6-Acetyl-N6-hydroxy-L-lysine. Acetyl-CoA + N6-Hydroxy-L-lysine <=> CoA + N6-Acetyl-N6-hydroxy-L-lysine (R03168, EC 2.3.1.102). Catalysed by acetyl CoA:N6-hydroxylysine acetyl transferase: DM40_2275, DM40_2279.
- Prephenate <=> L-Arogenate. Oxaloacetate + L-Arogenate <=> L-Aspartate + Prephenate (R01731, EC 2.6.1.57). Catalysed by aromatic-amino-acid transaminase: tyrB, DM40_2856, DM40_4344.
- L-Arogenate <=> L-Phenylalanine. L-Arogenate <=> L-Phenylalanine + H2O + CO2 (R00691, EC 4.2.1.51, 4.2.1.91). Catalysed by cyclohexadienyl dehydratase: DM40_886; chorismate mutase / prephenate dehydratase: pheA.
- 3-Dehydroshikimate <=> 3,4-Dihydroxybenzoate. 3-Dehydroshikimate <=> 3,4-Dihydroxybenzoate + H2O (R01627, EC 4.2.1.118). Catalysed by 3-dehydroshikimate dehydratase: DM40_3155.
- L-Glutamate + L-Cysteine => gamma-L-Glutamyl-L-cysteine. ATP + L-Glutamate + L-Cysteine <=> ADP + Orthophosphate + gamma-L-Glutamyl-L-cysteine (R00894, EC 6.3.2.2). Catalysed by glutamate---cysteine ligase: gshA (DM40_466), gshA (DM40_745).
- L-Histidine => Hercynine. L-Histidine + 3 S-Adenosyl-L-methionine + H+ <=> Hercynine + 3 S-Adenosyl-L-homocysteine (R01169, EC 2.1.1.44). Catalysed by L-histidine Nalpha-methyltransferase: egtD (DM40_798).
- trans,trans-Farnesyl diphosphate <=> di-trans,poly-cis-Undecaprenyl diphosphate. trans,trans-Farnesyl diphosphate + 8 Isopentenyl diphosphate <=> di-trans,poly-cis-Undecaprenyl diphosphate + 8 Diphosphate (R06447, EC 2.5.1.31). Catalysed by undecaprenyl diphosphate synthase: uppS (DM40_2652).
- trans,trans-Farnesyl diphosphate <=> all-trans-Octaprenyl diphosphate. trans,trans-Farnesyl diphosphate + 5 Isopentenyl diphosphate <=> all-trans-Octaprenyl diphosphate + 5 Diphosphate (R09248, EC 2.5.1.90). Catalysed by octaprenyl-diphosphate synthase: DM40_1287.
- S-Farnesyl protein <=> Protein C-terminal S-farnesyl-L-cysteine. S-Farnesyl protein + H2O <=> Protein C-terminal S-farnesyl-L-cysteine + Peptide (R09845, EC 3.4.24.84). Catalysed by STE24 endopeptidase: DM40_1738.
- Acyl-carrier protein + Malonyl-CoA <=> Malonyl-[acyl-carrier protein]. Malonyl-CoA + Acyl-carrier protein <=> CoA + Malonyl-[acyl-carrier protein] (R01626, EC 2.3.1.39). Catalysed by [acyl-carrier-protein] S-malonyltransferase: fabD (DM40_1784), mdcH (DM40_1929).
- Acetyl-CoA <=> Malonyl-CoA. ATP + Acetyl-CoA + HCO3- <=> ADP + Orthophosphate + Malonyl-CoA (R00742, EC 6.4.1.2). Catalysed by acetyl-CoA carboxylase, biotin carboxylase subunit: accC (DM40_1309); acetyl-CoA carboxylase carboxyl transferase subunit alpha: accA (DM40_2716); acetyl-CoA carboxylase carboxyl transferase subunit beta: accD (DM40_3963); acetyl-CoA carboxylase biotin carboxyl carrier protein: accB (DM40_1310).
- Acetaldehyde <=> Acetate. Acetaldehyde + NAD+ + H2O <=> Acetate + NADH + H+ (R00710, EC 1.2.1.3). Catalysed by aldehyde dehydrogenase (NAD+): DM40_2368, DM40_4056, DM40_52, DM40_5489, DM40_5510, DM40_5514, DM40_5583, DM40_5815.
- Acetate <=> Acetyl-CoA. ATP + Acetate + CoA <=> AMP + Diphosphate + Acetyl-CoA (R00235, EC 6.2.1.1). Catalysed by acetyl-CoA synthetase: DM40_1974, acs (DM40_2836), DM40_4924, DM40_5433, DM40_5495, acs (DM40_5668).
- Propanoyl-CoA + Acetyl-CoA <=> 2-Methylacetoacetyl-CoA. Propanoyl-CoA + Acetyl-CoA <=> CoA + 2-Methylacetoacetyl-CoA (R00927, EC 2.3.1.16). Catalysed by acetyl-CoA acyltransferase: DM40_2504, DM40_336.
- cis-beta-D-Glucosyl-2-hydroxycinnamate <=> cis-2-Hydroxycinnamate. cis-beta-D-Glucosyl-2-hydroxycinnamate + H2O <=> cis-2-Hydroxycinnamate + D-Glucose (R04998, EC 3.2.1.21). Catalysed by beta-glucosidase: DM40_4217.
- Acetaldehyde <=> Acetate. Acetaldehyde + NADP+ + H2O <=> Acetate + NADPH + H+ (R00711, EC 1.2.1.-). Catalysed by aldehyde dehydrogenase: acoD (DM40_909).
- Malonyl-CoA <=> Dodecanoyl-[acyl-carrier protein]. Malonyl-CoA + Acetyl-CoA <=> Dodecanoyl-[acyl-carrier protein] (R11671). Catalysed by 3-oxoacyl-[acyl-carrier protein] reductase: DM40_119, fabG (DM40_1785), DM40_2043, DM40_2943, DM40_4752, DM40_53, DM40_5497, DM40_5576, DM40_5600, DM40_5616; [acyl-carrier-protein] S-malonyltransferase: fabD, mdcH.
- Pyruvate <=> Phosphoenolpyruvate. ATP + Pyruvate + H2O <=> AMP + Phosphoenolpyruvate + Orthophosphate (R00199, EC 2.7.9.2). Catalysed by pyruvate, water dikinase: ppsA (DM40_2639).
- Pyruvate <=> Phosphoenolpyruvate. ATP + Pyruvate <=> ADP + Phosphoenolpyruvate (R00200, EC 2.7.1.40). Catalysed by pyruvate kinase: pyk (DM40_258).
- Pyruvate <=> Acetyl-CoA. Pyruvate + CoA + NAD+ <=> Acetyl-CoA + CO2 + NADH + H+ (R00209, EC 1.2.1.104). Catalysed by pyruvate dehydrogenase E1 component: aceE (DM40_2777); dihydrolipoyl dehydrogenase: lpdA; pyruvate dehydrogenase E2 component (dihydrolipoyllysine-residue acetyltransferase): acoC (DM40_2435), aceF (DM40_2776).
- Oxaloacetate <=> Phosphoenolpyruvate. GTP + Oxaloacetate <=> GDP + Phosphoenolpyruvate + CO2 (R00431, EC 4.1.1.32). Catalysed by phosphoenolpyruvate carboxykinase (GTP): DM40_4469.
- Oxaloacetate <=> Phosphoenolpyruvate. ITP + Oxaloacetate <=> IDP + Phosphoenolpyruvate + CO2 (R00726, EC 4.1.1.32). Catalysed by phosphoenolpyruvate carboxykinase (GTP): DM40_4469.
- 4-Coumarate <=> 4-Hydroxystyrene. 4-Coumarate <=> 4-Hydroxystyrene + CO2 (R02952, EC 4.1.1.102). Catalysed by flavin prenyltransferase: DM40_1213.
- Feruloyl-CoA <=> 4-Hydroxy-3-methoxyphenyl-beta-hydroxypropanoyl-CoA. Feruloyl-CoA + H2O <=> 4-Hydroxy-3-methoxyphenyl-beta-hydroxypropanoyl-CoA (R05772, EC 4.1.2.61). Catalysed by feruloyl-CoA hydratase/lyase: DM40_3360.
- 4-Hydroxy-3-methoxyphenyl-beta-hydroxypropanoyl-CoA <=> 4-Hydroxy-3-methoxy-benzaldehyde. 4-Hydroxy-3-methoxyphenyl-beta-hydroxypropanoyl-CoA <=> 4-Hydroxy-3-methoxy-benzaldehyde + Acetyl-CoA (R05773, EC 4.1.2.61). Catalysed by feruloyl-CoA hydratase/lyase: DM40_3360.
- Sinapyl alcohol <=> Syringyl lignin (R03919, EC 1.11.1.21). Catalysed by catalase-peroxidase: katG (DM40_1418).
- L-Tyrosine <=> 3-(4-Hydroxyphenyl)pyruvate. L-Tyrosine + 2-Oxoglutarate <=> 3-(4-Hydroxyphenyl)pyruvate + L-Glutamate (R00734, EC 2.6.1.57, 2.6.1.9). Catalysed by histidinol-phosphate aminotransferase: hisC; aromatic-amino-acid transaminase: tyrB, DM40_2856, DM40_4344.
- Coniferyl alcohol <=> Guaiacyl lignin (R02596, EC 1.11.1.21). Catalysed by catalase-peroxidase: katG.
- 4-Coumaryl alcohol <=> p-Hydroxyphenyl lignin (R04007, EC 1.11.1.21). Catalysed by catalase-peroxidase: katG.
- Dimethylallyl diphosphate <=> tRNA containing 6-isopentenyladenosine. Dimethylallyl diphosphate + tRNA adenine <=> Diphosphate + tRNA containing 6-isopentenyladenosine (R01122, EC 2.5.1.75). Catalysed by tRNA dimethylallyltransferase: miaA (DM40_1453).
- Dimethylallyl diphosphate <=> 1-Hydroxy-2-methyl-2-butenyl 4-diphosphate. Dimethylallyl diphosphate + 2 Oxidized ferredoxin + H2O <=> 1-Hydroxy-2-methyl-2-butenyl 4-diphosphate + 2 Reduced ferredoxin + 2 H+ (R08210, EC 1.17.7.4). Catalysed by 4-hydroxy-3-methylbut-2-en-1-yl diphosphate reductase: ispH.
- Menaquinone <=> Menaquinol. Menaquinone + H+ + NADH <=> Menaquinol + NAD+ (R02964, EC 1.6.5.2). Catalysed by NAD(P)H dehydrogenase (quinone): DM40_3776; NAD(P)H dehydrogenase (quinone): DM40_1027, wrbA (DM40_2080), wrbA (DM40_5640), DM40_5724.
- Phylloquinol <=> Phylloquinone. Phylloquinone + NADH + H+ <=> Phylloquinol + NAD+ (R03816, EC 1.6.5.2). Catalysed by NAD(P)H dehydrogenase (quinone): DM40_3776; NAD(P)H dehydrogenase (quinone): DM40_1027, wrbA, DM40_5724.
- L-Valine <=> 3-Methyl-2-oxobutanoic acid. L-Valine + Pyruvate <=> 3-Methyl-2-oxobutanoic acid + L-Alanine (R01215, EC 2.6.1.66). Catalysed by alanine-synthesizing transaminase: DM40_2452.
- 2-Oxoglutarate <=> Succinyl-CoA. 2-Oxoglutarate + CoA + NAD+ <=> Succinyl-CoA + CO2 + NADH + H+ (R08549, EC 1.2.1.105). Catalysed by 2-oxoglutarate dehydrogenase E1 component: sucA (DM40_2135); dihydrolipoyl dehydrogenase: lpdA; 2-oxoglutarate dehydrogenase E2 component (dihydrolipoamide succinyltransferase): sucB (DM40_2136).
- L-Glutamate <=> 2-Oxoglutarate. 2 L-Glutamate + NADP+ <=> L-Glutamine + 2-Oxoglutarate + NADPH + H+ (R00114, EC 1.4.1.13). Catalysed by glutamate synthase (NADPH) large chain: DM40_1121; glutamate synthase (NADPH) small chain: gltD (DM40_1122).
- L-Glutamate <=> L-Glutamyl 5-phosphate. ATP + L-Glutamate <=> ADP + L-Glutamyl 5-phosphate (R00239, EC 2.7.2.11). Catalysed by glutamate 5-kinase: proB (DM40_1291).
- L-Glutamate <=> N-Acetyl-L-glutamate. Acetyl-CoA + L-Glutamate <=> CoA + N-Acetyl-L-glutamate (R00259, EC 2.3.1.1). Catalysed by glutamate N-acetyltransferase / amino-acid N-acetyltransferase: argJ (DM40_1276); amino-acid N-acetyltransferase: argA (DM40_2796).
- N-Acetyl-L-glutamate <=> N-Acetyl-L-glutamate 5-phosphate. ATP + N-Acetyl-L-glutamate <=> ADP + N-Acetyl-L-glutamate 5-phosphate (R02649, EC 2.7.2.8). Catalysed by acetylglutamate kinase: argB (DM40_697).
- Uroporphyrinogen I <=> Coproporphyrinogen I. Uroporphyrinogen I <=> Coproporphyrinogen I + 4 CO2 (R04972, EC 4.1.1.37). Catalysed by uroporphyrinogen decarboxylase: hemE.
- Protoporphyrin <=> Magnesium protoporphyrin. ATP + Protoporphyrin + Magnesium cation + H2O <=> ADP + Orthophosphate + Magnesium protoporphyrin + 2 H+ (R03877, EC 6.6.1.1). Catalysed by magnesium chelatase subunit I: DM40_2290.
- Heme <=> Heme O. Heme + H2O + trans,trans-Farnesyl diphosphate <=> Heme O + Diphosphate (R07411, EC 2.5.1.141). Catalysed by heme o synthase: cyoE (DM40_439).
- Heme O <=> Heme A. Heme O + H2O + 2 Acceptor <=> Heme A + 2 Reduced acceptor (R07412, EC 1.17.99.9). Catalysed by heme a synthase: DM40_440.
- Heme <=> Biliverdin-IX-delta. Heme + 3 Reduced acceptor + 3 Oxygen <=> Biliverdin-IX-delta + CO + Fe2+ + 3 Acceptor + 3 H2O (R11816, EC 1.14.99.58). Catalysed by heme oxygenase (biliverdin-IX-beta and delta-forming): DM40_985.
- 3-Phospho-D-glycerate <=> 3-Phospho-D-glyceroyl phosphate. ATP + 3-Phospho-D-glycerate <=> ADP + 3-Phospho-D-glyceroyl phosphate (R01512, EC 2.7.2.3). Catalysed by phosphoglycerate kinase: DM40_259.
- 3-Phospho-D-glycerate <=> 3-Phosphonooxypyruvate. 3-Phospho-D-glycerate + NAD+ <=> 3-Phosphonooxypyruvate + NADH + H+ (R01513, EC 1.1.1.95). Catalysed by D-3-phosphoglycerate dehydrogenase / 2-oxoglutarate reductase: DM40_4971, DM40_734.
- L-Serine <=> Pyruvate. L-Serine <=> Pyruvate + Ammonia (R00220, EC 4.3.1.17, 4.3.1.19). Catalysed by L-serine dehydratase: DM40_3056, DM40_915; threonine dehydratase: psdht (DM40_2601), ilvA (DM40_353), eutB (DM40_5475); L-serine/L-threonine ammonia-lyase: sds (DM40_1911).
- L-Serine <=> O-Phospho-L-serine. O-Phospho-L-serine + H2O <=> L-Serine + Orthophosphate (R00582, EC 3.1.3.3). Catalysed by phosphoserine phosphatase: serB (DM40_2380).
- O-Phospho-L-serine <=> 3-Phosphonooxypyruvate. O-Phospho-L-serine + 2-Oxoglutarate <=> 3-Phosphonooxypyruvate + L-Glutamate (R04173, EC 2.6.1.52). Catalysed by phosphoserine aminotransferase: serC (DM40_1703).
- L-Cystathionine <=> L-Homocysteine. L-Cystathionine + H2O <=> L-Homocysteine + Ammonia + Pyruvate (R01286, EC 4.4.1.13). Catalysed by cysteine-S-conjugate beta-lyase: metC (DM40_2381), metC (DM40_4841).
- L-Homocysteine <=> L-Methionine. 5-Methyltetrahydrofolate + L-Homocysteine <=> Tetrahydrofolate + L-Methionine (R00946, EC 2.1.1.13). Catalysed by 5-methyltetrahydrofolate--homocysteine methyltransferase: DM40_516, metH (DM40_517).
- 2-(2'-Methylthio)ethylmalic acid <=> 3-(2'-Methylthio)ethylmalic acid (R08620, EC 4.2.1.170). Catalysed by 3-isopropylmalate/(R)-2-methylmalate dehydratase large subunit: leuC.
- 2-Oxo-5-methylthiopentanoic acid <=> Homomethionine. 2-Oxo-5-methylthiopentanoic acid + L-Amino acid <=> Homomethionine + 2-Oxo acid (R08622, EC 2.6.1.-). Catalysed by branched-chain amino acid aminotransferase: ilvE.
- L-Homocysteine <=> L-Methionine. 5-Methyltetrahydropteroyltri-L-glutamate + L-Homocysteine <=> Tetrahydropteroyltri-L-glutamate + L-Methionine (R04405, EC 2.1.1.14). Catalysed by 5-methyltetrahydropteroyltriglutamate--homocysteine methyltransferase: metE (DM40_3134).
- D-Glycerate <=> 2-Phospho-D-glycerate. D-Glycerate + ATP <=> 2-Phospho-D-glycerate + ADP (R08572, EC 2.7.1.165). Catalysed by glycerate 2-kinase: DM40_2527.
- 2-Phospho-D-glycerate <=> Phosphoenolpyruvate. 2-Phospho-D-glycerate <=> Phosphoenolpyruvate + H2O (R00658, EC 4.2.1.11). Catalysed by enolase 1/2/3: eno (DM40_2747).
- 2-Phospho-D-glycerate <=> 3-Phospho-D-glycerate (R01518, EC 5.4.2.11). Catalysed by 2,3-bisphosphoglycerate-dependent phosphoglycerate mutase: gpmA (DM40_459); 2,3-bisphosphoglycerate-dependent phosphoglycerate mutase: DM40_1382.
- Ammonia <=> L-Glutamine. L-Glutamine + H2O <=> L-Glutamate + Ammonia (R00256, EC 3.5.1.2, 6.3.5.5). Catalysed by glutaminase: glsA (DM40_4892); carbamoyl-phosphate synthase large subunit: carB; carbamoyl-phosphate synthase small subunit: carA.
- L-Proline <=> (S)-1-Pyrroline-5-carboxylate. L-Proline + NAD+ <=> (S)-1-Pyrroline-5-carboxylate + NADH + H+ (R01248, EC 1.5.1.2). Catalysed by pyrroline-5-carboxylate reductase: proC (DM40_1422).
- L-Proline <=> (S)-1-Pyrroline-5-carboxylate. L-Proline + NADP+ <=> (S)-1-Pyrroline-5-carboxylate + NADPH + H+ (R01251, EC 1.5.1.2). Catalysed by pyrroline-5-carboxylate reductase: proC.
- L-Proline <=> (S)-1-Pyrroline-5-carboxylate. L-Proline + Quinone <=> (S)-1-Pyrroline-5-carboxylate + Hydroquinone (R01253, EC 1.5.5.2). Catalysed by RHH-type transcriptional regulator, proline utilization regulon repressor / proline dehydrogenase / delta 1-pyrroline-5-carboxylate dehydrogenase: DM40_889.
- ATP + Glycerol <=> ADP + sn-Glycerol 3-phosphate (R00847, EC 2.7.1.30). Catalysed by glycerol kinase: glpK (DM40_303).
- Links 1-Acylglycerol and Glycerol. 1-Acylglycerol + H2O <=> Glycerol + Fatty acid (R01351, EC 3.1.1.23). Catalysed by acylglycerol lipase: DM40_1719.
- Links D-Glyceraldehyde and D-Glycerate. D-Glyceraldehyde + NAD+ + H2O <=> D-Glycerate + NADH + H+ (R01752, EC 1.2.1.3). Catalysed by aldehyde dehydrogenase (NAD+): DM40_2368, DM40_4056, DM40_52, DM40_5489, DM40_5510, DM40_5514, DM40_5583, DM40_5815.
- Links Triacylglycerol and 1,2-Diacyl-sn-glycerol. Triacylglycerol + H2O <=> 1,2-Diacyl-sn-glycerol + Fatty acid (R02250, EC 3.1.1.3). Catalysed by triacylglycerol lipase: lipA (DM40_3924).
- CDP-diacylglycerol <=> Phosphatidylserine. CDP-diacylglycerol + L-Serine <=> CMP + Phosphatidylserine (R01800, EC 2.7.8.8). Catalysed by CDP-diacylglycerol---serine O-phosphatidyltransferase: pssA (DM40_2911).
- Phosphatidylserine <=> Phosphatidylethanolamine. Phosphatidylserine <=> Phosphatidylethanolamine + CO2 (R02055, EC 4.1.1.65). Catalysed by phosphatidylserine decarboxylase: DM40_2912, DM40_5167.
- Phosphatidate <=> CDP-diacylglycerol. CTP + Phosphatidate <=> Diphosphate + CDP-diacylglycerol (R01799, EC 2.7.7.41). Catalysed by phosphatidate cytidylyltransferase: DM40_2000, DM40_2651.
- Phosphatidate <=> 1-Acyl-sn-glycerol 3-phosphate. Phosphatidate + CoA <=> 1-Acyl-sn-glycerol 3-phosphate + Acyl-CoA (R02241, EC 2.3.1.51). Catalysed by 1-acyl-sn-glycerol-3-phosphate acyltransferase: DM40_1535, DM40_321.
- Phosphatidylcholine <=> 1,2-Diacyl-sn-glycerol. Phosphatidylcholine + H2O <=> 1,2-Diacyl-sn-glycerol + Choline phosphate (R01312, EC 3.1.4.3). Catalysed by phospholipase C: DM40_1831, DM40_3688, DM40_4340, DM40_4485, DM40_555.
- 1,2-Diacyl-sn-glycerol <=> Phosphatidate. ATP + 1,2-Diacyl-sn-glycerol <=> ADP + Phosphatidate (R02240, EC 2.7.1.107). Catalysed by diacylglycerol kinase (ATP): DM40_2922.
- Phosphatidylethanolamine <=> 1,2-Diacyl-sn-glycerol. Phosphatidylethanolamine + H2O <=> 1,2-Diacyl-sn-glycerol + Ethanolamine phosphate (R02052, EC 3.1.4.3). Catalysed by phospholipase C: DM40_1831, DM40_3688, DM40_4340, DM40_4485, DM40_555.
- Phosphatidylethanolamine <=> Phosphatidyl-N-methylethanolamine. S-Adenosyl-L-methionine + Phosphatidylethanolamine <=> S-Adenosyl-L-homocysteine + Phosphatidyl-N-methylethanolamine (R02056, EC 2.1.1.17). Catalysed by phosphatidylethanolamine/phosphatidyl-N-methylethanolamine N-methyltransferase: DM40_3551.
- Phosphatidyl-N-methylethanolamine <=> Phosphatidyl-N-dimethylethanolamine. S-Adenosyl-L-methionine + Phosphatidyl-N-methylethanolamine <=> S-Adenosyl-L-homocysteine + Phosphatidyl-N-dimethylethanolamine (R03424, EC 2.1.1.71). Catalysed by phosphatidylethanolamine/phosphatidyl-N-methylethanolamine N-methyltransferase: DM40_3551.
- Phosphatidyl-N-dimethylethanolamine <=> Phosphatidylcholine. S-Adenosyl-L-methionine + Phosphatidyl-N-dimethylethanolamine <=> S-Adenosyl-L-homocysteine + Phosphatidylcholine (R01320, EC 2.1.1.71). Catalysed by phosphatidylethanolamine/phosphatidyl-N-methylethanolamine N-methyltransferase: DM40_3551.
- ADP <=> ATP. ATP + NDP <=> ADP + Nucleoside triphosphate (R00331, EC 2.7.4.6). Catalysed by nucleoside-diphosphate kinase: DM40_2413.
- L-Glutamate 5-semialdehyde <=> L-Glutamyl 5-phosphate. L-Glutamate 5-semialdehyde + Orthophosphate + NADP+ <=> L-Glutamyl 5-phosphate + NADPH + H+ (R03313, EC 1.2.1.41). Catalysed by glutamate-5-semialdehyde dehydrogenase: proA (DM40_1355).
- N-Acetyl-L-glutamate 5-semialdehyde <=> N-Acetyl-L-glutamate 5-phosphate. N-Acetyl-L-glutamate 5-semialdehyde + Orthophosphate + NADP+ <=> N-Acetyl-L-glutamate 5-phosphate + NADPH + H+ (R03443, EC 1.2.1.38). Catalysed by N-acetyl-gamma-glutamyl-phosphate reductase: argC (DM40_1026), argC (DM40_3423).
- S-Adenosylmethioninamine + Putrescine <=> Spermidine. S-Adenosylmethioninamine + Putrescine <=> 5'-Methylthioadenosine + Spermidine (R01920, EC 2.5.1.16). Catalysed by spermidine synthase: DM40_1340, DM40_4854, DM40_5093.
- sn-Glycerol 3-phosphate <=> Glycerone phosphate. sn-Glycerol 3-phosphate + NAD+ <=> Glycerone phosphate + NADH + H+ (R00842, EC 1.1.1.94). Catalysed by glycerol-3-phosphate dehydrogenase (NAD(P)+): DM40_455.

This pathway is Biosynthesis of secondary metabolites - Burkholderia cenocepacia DWS 37E-2.
KEGG pathway bcew01110
